Transport, periplasmatic in Escherichia coli ATCC 700728 (part 4 of 5)
Subsystem of AGORA2 Escherichia coli ATCC 700728, a genome-scale metabolic model of Escherichia coli ATCC 700728, version 2.01. It holds 1141 reactions.

683. beta-glucuronidase reaction product export Ketoprofen (2-(3-Benzoylphenyl)Propionic Acid), periplasmatic
   Ketoprofen (2-(3-Benzoylphenyl)Propionic Acid) [cytosol] → Ketoprofen (2-(3-Benzoylphenyl)Propionic Acid) [periplasm]

684. Ketoprofen (2-(3-Benzoylphenyl)Propionic Acid) diffusion extracellular to periplasm
   Ketoprofen (2-(3-Benzoylphenyl)Propionic Acid) [extracellular space] ⇌ Ketoprofen (2-(3-Benzoylphenyl)Propionic Acid) [periplasm]

685. potassium diffusion extracellular to periplasm
   potassium [extracellular space] ⇌ potassium [periplasm]

686. potassium transport via uniport reversible (facilitated diffusion), periplasmatic
   potassium [periplasm] ⇌ potassium [cytosol]

687. potassium proton antiporter irreversible, periplasmatic
   H+ [periplasm] + potassium [cytosol] → H+ [cytosol] + potassium [periplasm]

688. Lactulose diffusion extracellular to periplasm
   Lactulose [extracellular space] ⇌ Lactulose [periplasm]

689. Lactulose transport via proton symport, periplasmatic
   H+ [periplasm] + Lactulose [periplasm] ⇌ H+ [cytosol] + Lactulose [cytosol]

690. D-lactate diffusion extracellular to periplasm
   D-lactate [extracellular space] ⇌ D-lactate [periplasm]

691. D-Lactate Transport via Proton Symport, periplasmatic
   H+ [periplasm] + D-lactate [periplasm] ⇌ H+ [cytosol] + D-lactate [cytosol]

692. L-lactate diffusion extracellular to periplasm
   L-lactate [extracellular space] ⇌ L-lactate [periplasm]

693. L-Lactate Reversible Transport via Proton Symport, periplasmatic
   H+ [periplasm] + L-lactate [periplasm] ⇌ H+ [cytosol] + L-lactate [cytosol]

694. Lactose diffusion extracellular to periplasm
   Lactose [extracellular space] ⇌ Lactose [periplasm]

695. lactose transport via ABC system (import), periplasmatic
   ATP [cytosol] + H2O [cytosol] + Lactose [periplasm] → ADP [cytosol] + H+ [cytosol] + Lactose [cytosol] + phosphate [cytosol]

696. Lactose transport via proton symport, periplasmatic
   H+ [periplasm] + Lactose [periplasm] ⇌ H+ [cytosol] + Lactose [cytosol]

697. L-cysteate(1-) diffusion extracellular to periplasm
   L-cysteate(1-) [extracellular space] ⇌ L-cysteate(1-) [periplasm]

698. L-cysteate transport via ABC system, periplasmatic
   L-cysteate(1-) [periplasm] + ATP [cytosol] + H2O [cytosol] → L-cysteate(1-) [cytosol] + ADP [cytosol] + H+ [cytosol] + phosphate [cytosol]

699. L-leucine diffusion extracellular to periplasm
   L-leucine [extracellular space] ⇌ L-leucine [periplasm]

700. L-leucine transport via ABC system, periplasmatic
   ATP [cytosol] + H2O [cytosol] + L-leucine [periplasm] → ADP [cytosol] + H+ [cytosol] + L-leucine [cytosol] + phosphate [cytosol]

701. L-leucine reversible transport via proton symport, periplasmatic
   H+ [periplasm] + L-leucine [periplasm] ⇌ H+ [cytosol] + L-leucine [cytosol]

702. beta-glucuronidase reaction product export Losartan-E3174/ losartan-M6, periplasmatic
   Losartan-E3174/ losartan-M6 [cytosol] → Losartan-E3174/ losartan-M6 [periplasm]

703. Losartan-E3174/ losartan-M6 diffusion extracellular to periplasm
   Losartan-E3174/ losartan-M6 [extracellular space] ⇌ Losartan-E3174/ losartan-M6 [periplasm]

704. Losartan-N1-glucuronide diffusion extracellular to periplasm
   Losartan-N1-glucuronide [extracellular space] ⇌ Losartan-N1-glucuronide [periplasm]

705. Glucuronate transport in via proton symport Losartan-N1-glucuronide, periplasmatic
   H+ [periplasm] + Losartan-N1-glucuronide [periplasm] → H+ [cytosol] + Losartan-N1-glucuronide [cytosol]

706. Losartan-M4 (glucuronide derivative) diffusion extracellular to periplasm
   Losartan-M4 (glucuronide derivative) [extracellular space] ⇌ Losartan-M4 (glucuronide derivative) [periplasm]

707. Glucuronate transport in via proton symport Losartan-M4 (glucuronide derivative), periplasmatic
   H+ [periplasm] + Losartan-M4 (glucuronide derivative) [periplasm] → H+ [cytosol] + Losartan-M4 (glucuronide derivative) [cytosol]

708. Losartan-N2-glucuronide / Losartan-M7 diffusion extracellular to periplasm
   Losartan-N2-glucuronide / Losartan-M7 [extracellular space] ⇌ Losartan-N2-glucuronide / Losartan-M7 [periplasm]

709. Glucuronate transport in via proton symport Losartan-N2-glucuronide / Losartan-M7, periplasmatic
   H+ [periplasm] + Losartan-N2-glucuronide / Losartan-M7 [periplasm] → H+ [cytosol] + Losartan-N2-glucuronide / Losartan-M7 [cytosol]

710. beta-glucuronidase reaction product export Losartan, periplasmatic
   Losartan [cytosol] → Losartan [periplasm]

711. Losartan diffusion extracellular to periplasm
   Losartan [extracellular space] ⇌ Losartan [periplasm]

712. Glycodeoxycholic Acid diffusion extracellular to periplasm
   Glycodeoxycholic Acid [extracellular space] ⇌ Glycodeoxycholic Acid [periplasm]

713. Maltohexaose diffusion extracellular to periplasm
   Maltohexaose [extracellular space] ⇌ Maltohexaose [periplasm]

714. maltohexaose transport via ABC system, periplasmatic
   ATP [cytosol] + H2O [cytosol] + Maltohexaose [periplasm] → ADP [cytosol] + H+ [cytosol] + Maltohexaose [cytosol] + phosphate [cytosol]

715. maltotriose diffusion extracellular to periplasm
   maltotriose [extracellular space] ⇌ maltotriose [periplasm]

716. Maltotriose transport via ABC system, periplasmatic, EC 3.6.3
   ATP [cytosol] + H2O [cytosol] + maltotriose [periplasm] → ADP [cytosol] + H+ [cytosol] + maltotriose [cytosol] + phosphate [cytosol]

717. Maltose diffusion extracellular to periplasm
   Maltose [extracellular space] ⇌ Maltose [periplasm]

718. maltose transport via ABC system, periplasmatic, EC 3.6.3.19
   ATP [cytosol] + H2O [cytosol] + Maltose [periplasm] → ADP [cytosol] + H+ [cytosol] + Maltose [cytosol] + phosphate [cytosol]

719. maltose transport via PEP:Pyr PTS, periplasmatic
   Maltose [periplasm] + Phosphoenolpyruvate [cytosol] → Maltose 6-phosphate [cytosol] + Pyruvate [cytosol]

720. (S)-malate(2-) diffusion extracellular to periplasm
   L-malate [extracellular space] ⇌ L-malate [periplasm]

721. Malate transport via proton symport (2 H), periplasmatic
   2 H+ [periplasm] + L-malate [periplasm] → 2 H+ [cytosol] + L-malate [cytosol]

722. L-malate reversible transport via proton symport, periplasmatic
   H+ [periplasm] + L-malate [periplasm] ⇌ H+ [cytosol] + L-malate [cytosol]

723. D-Mannose 6-phosphate diffusion extracellular to periplasm
   D-Mannose 6-phosphate [extracellular space] ⇌ D-Mannose 6-phosphate [periplasm]

724. Mannose-6-phosphate transport via phosphate antiport, periplasmatic
   D-Mannose 6-phosphate [periplasm] + 2 phosphate [cytosol] → D-Mannose 6-phosphate [cytosol] + 2 phosphate [periplasm]

725. mannotriose (beta-1,4) diffusion extracellular to periplasm
   mannotriose (beta-1,4) [extracellular space] ⇌ mannotriose (beta-1,4) [periplasm]

726. mannotriose transport via ABC transporter, periplasmatic
   ATP [cytosol] + H2O [cytosol] + mannotriose (beta-1,4) [periplasm] → ADP [cytosol] + H+ [cytosol] + mannotriose (beta-1,4) [cytosol] + phosphate [cytosol]

727. D-Mannose diffusion extracellular to periplasm
   D-Mannose [extracellular space] ⇌ D-Mannose [periplasm]

728. mannose transport via ABC transporter, periplasmatic
   ATP [cytosol] + H2O [cytosol] + D-Mannose [periplasm] → ADP [cytosol] + H+ [cytosol] + D-Mannose [cytosol] + phosphate [cytosol]

729. D-mannose transport via PEP:Pyr PTS, periplasmatic
   D-Mannose [periplasm] + Phosphoenolpyruvate [cytosol] → D-Mannose 6-phosphate [cytosol] + Pyruvate [cytosol]

730. Midazolam-Glucuronide diffusion extracellular to periplasm
   Midazolam-Glucuronide [extracellular space] ⇌ Midazolam-Glucuronide [periplasm]

731. Glucuronate transport in via proton symport Midazolam-glucuronide, periplasmatic
   H+ [periplasm] + Midazolam-Glucuronide [periplasm] → H+ [cytosol] + Midazolam-Glucuronide [cytosol]

732. Midazolam Glucuronide diffusion extracellular to periplasm
   Midazolam Glucuronide [extracellular space] ⇌ Midazolam Glucuronide [periplasm]

733. Glucuronate transport in via proton symport Midazolam Glucuronide, periplasmatic
   H+ [periplasm] + Midazolam Glucuronide [periplasm] → H+ [cytosol] + Midazolam Glucuronide [cytosol]

734. beta-glucuronidase reaction product export Midazolam, periplasmatic
   Midazolam [cytosol] → Midazolam [periplasm]

735. Midazolam diffusion extracellular to periplasm
   Midazolam [extracellular space] ⇌ Midazolam [periplasm]

736. Melibiose diffusion extracellular to periplasm
   Melibiose [extracellular space] ⇌ Melibiose [periplasm]

737. Melibiose transport in via symport, reversible, periplasmatic
   H+ [periplasm] + Melibiose [periplasm] ⇌ H+ [cytosol] + Melibiose [cytosol]

738. methanol diffusion extracellular to periplasm
   methanol [extracellular space] ⇌ methanol [periplasm]

739. Methanol Diffusion, periplasmatic
   methanol [periplasm] ⇌ methanol [cytosol]

740. L-methionyl-L-alanine diffusion extracellular to periplasm
   L-methionyl-L-alanine [extracellular space] ⇌ L-methionyl-L-alanine [periplasm]

741. L-methionyl-L-alanine transport via ABC system, periplasmatic
   ATP [cytosol] + H2O [cytosol] + L-methionyl-L-alanine [periplasm] → ADP [cytosol] + H+ [cytosol] + L-methionyl-L-alanine [cytosol] + phosphate [cytosol]

742. L-methionine-R-sulfoxide diffusion extracellular to periplasm
   L-methionine-R-sulfoxide [extracellular space] ⇌ L-methionine-R-sulfoxide [periplasm]

743. L-methionine R-oxide transport via ABC system, periplasmatic
   ATP [cytosol] + H2O [cytosol] + L-methionine-R-sulfoxide [periplasm] → ADP [cytosol] + H+ [cytosol] + L-methionine-R-sulfoxide [cytosol] + phosphate [cytosol]

744. L-Methionine Sulfoxide diffusion extracellular to periplasm
   L-Methionine Sulfoxide [extracellular space] ⇌ L-Methionine Sulfoxide [periplasm]

745. L-methionine S-oxide transport via ABC system, periplasmatic
   ATP [cytosol] + H2O [cytosol] + L-Methionine Sulfoxide [periplasm] → ADP [cytosol] + H+ [cytosol] + L-Methionine Sulfoxide [cytosol] + phosphate [cytosol]

746. D-Methionine diffusion extracellular to periplasm
   D-Methionine [extracellular space] ⇌ D-Methionine [periplasm]

747. D-methionine transport via ABC system, periplasmatic
   ATP [cytosol] + H2O [cytosol] + D-Methionine [periplasm] → ADP [cytosol] + H+ [cytosol] + D-Methionine [cytosol] + phosphate [cytosol]

748. L-methionine diffusion extracellular to periplasm
   L-methionine [extracellular space] ⇌ L-methionine [periplasm]

749. L-methionine transport via ABC system, periplasmatic
   ATP [cytosol] + H2O [cytosol] + L-methionine [periplasm] → ADP [cytosol] + H+ [cytosol] + L-methionine [cytosol] + phosphate [cytosol]

750. magnesium diffusion extracellular to periplasm
   magnesium [extracellular space] ⇌ magnesium [periplasm]

751. magnesium transport via ABC system, periplasmatic
   ATP [cytosol] + H2O [cytosol] + magnesium [periplasm] → ADP [cytosol] + H+ [cytosol] + magnesium [cytosol] + phosphate [cytosol]

752. magnesium transport in/out via permease (no H+), periplasmatic
   magnesium [cytosol] ⇌ magnesium [periplasm]

753. Misonidazole Glucuronide diffusion extracellular to periplasm
   Misonidazole Glucuronide [extracellular space] ⇌ Misonidazole Glucuronide [periplasm]

754. Glucuronate transport in via proton symport Misonidazole Glucuronide, periplasmatic
   H+ [periplasm] + Misonidazole Glucuronide [periplasm] → H+ [cytosol] + Misonidazole Glucuronide [cytosol]

755. beta-glucuronidase reaction product export Misonidazole, periplasmatic
   Misonidazole [cytosol] → Misonidazole [periplasm]

756. Misonidazole diffusion extracellular to periplasm
   Misonidazole [extracellular space] ⇌ Misonidazole [periplasm]

757. Menaquinone Secretion/ Uptake (Menaquinone 8), periplasmatic
   Menaquinone 8 [cytosol] ⇌ Menaquinone 8 [periplasm]

758. Menaquinone 8 diffusion extracellular to periplasm
   Menaquinone 8 [extracellular space] ⇌ Menaquinone 8 [periplasm]

759. Mn2+ diffusion extracellular to periplasm
   Mn2+ [extracellular space] ⇌ Mn2+ [periplasm]

760. manganese transport in via proton symport, periplasmatic
   H+ [periplasm] + Mn2+ [periplasm] → H+ [cytosol] + Mn2+ [cytosol]

761. D-Mannitol diffusion extracellular to periplasm
   D-Mannitol [extracellular space] ⇌ D-Mannitol [periplasm]

762. mannitol transport via PEP:Pyr PTS, periplasmatic
   D-Mannitol [periplasm] + Phosphoenolpyruvate [cytosol] → D-Mannitol 1-phosphate [cytosol] + Pyruvate [cytosol]

763. 3-(n-Morpholino)Propanesulfonic Acid diffusion extracellular to periplasm
   3-(n-Morpholino)Propanesulfonic Acid [extracellular space] ⇌ 3-(n-Morpholino)Propanesulfonic Acid [periplasm]

764. MOPS transport via ABC system, periplasmatic
   ATP [cytosol] + H2O [cytosol] + 3-(n-Morpholino)Propanesulfonic Acid [periplasm] → ADP [cytosol] + H+ [cytosol] + 3-(n-Morpholino)Propanesulfonic Acid [cytosol] + phosphate [cytosol]

765. Menaquinone 7 secretion, periplasmatic
   Menaquinone 7 [cytosol] → Menaquinone 7 [periplasm]

766. Menaquinone 7 diffusion extracellular to periplasm
   Menaquinone 7 [extracellular space] ⇌ Menaquinone 7 [periplasm]

767. Morphine 3-Glucuronide diffusion extracellular to periplasm
   Morphine 3-Glucuronide [extracellular space] ⇌ Morphine 3-Glucuronide [periplasm]

768. Glucuronate transport in via proton symport Morphine 3-Glucuronide, periplasmatic
   H+ [periplasm] + Morphine 3-Glucuronide [periplasm] → H+ [cytosol] + Morphine 3-Glucuronide [cytosol]

769. Morphine 6-Glucuronide diffusion extracellular to periplasm
   Morphine 6-Glucuronide [extracellular space] ⇌ Morphine 6-Glucuronide [periplasm]

770. Glucuronate transport in via proton symport Morphine 6-Glucuronide, periplasmatic
   H+ [periplasm] + Morphine 6-Glucuronide [periplasm] → H+ [cytosol] + Morphine 6-Glucuronide [cytosol]

771. beta-glucuronidase reaction product export Morphine, periplasmatic
   Morphine [cytosol] → Morphine [periplasm]

772. Morphine diffusion extracellular to periplasm
   Morphine [extracellular space] ⇌ Morphine [periplasm]

773. methanesulfonate diffusion extracellular to periplasm
   methanesulfonate [extracellular space] ⇌ methanesulfonate [periplasm]

774. methanesulfonate transport via ABC system (periplasm), periplasmatic
   ATP [cytosol] + H2O [cytosol] + methanesulfonate [periplasm] → ADP [cytosol] + H+ [cytosol] + methanesulfonate [cytosol] + phosphate [cytosol]

775. Transport of Thf, Extracellular , periplasmatic
   5-Methyltetrahydrofolate [cytosol] → 5-Methyltetrahydrofolate [periplasm]

776. Metronidazole Beta-D-Glucuronide diffusion extracellular to periplasm
   Metronidazole Beta-D-Glucuronide [extracellular space] ⇌ Metronidazole Beta-D-Glucuronide [periplasm]

777. Glucuronate transport in via proton symport Metronidazole Beta-D-Glucuronide, periplasmatic
   H+ [periplasm] + Metronidazole Beta-D-Glucuronide [periplasm] → H+ [cytosol] + Metronidazole Beta-D-Glucuronide [cytosol]

778. beta-glucuronidase reaction product export Metronidazole, periplasmatic
   Metronidazole [cytosol] → Metronidazole [periplasm]

779. Metronidazole diffusion extracellular to periplasm
   Metronidazole [extracellular space] ⇌ Metronidazole [periplasm]

780. Sodium diffusion extracellular to periplasm
   Sodium [extracellular space] ⇌ Sodium [periplasm]

781. Nicotinic acid transport by proton symport reversible, periplasmatic
   H+ [cytosol] + Nicotinate [cytosol] ⇌ H+ [periplasm] + Nicotinate [periplasm]

782. Nicotinate diffusion extracellular to periplasm
   Nicotinate [extracellular space] ⇌ Nicotinate [periplasm]

783. Sodium Proton Antiporter (H:Na Is 1:1), periplasmatic
   H+ [periplasm] + Sodium [cytosol] ⇌ H+ [cytosol] + Sodium [periplasm]

784. Nicotinamide transport by proton symport reversible, periplasmatic
   H+ [cytosol] + Nicotinamide [cytosol] ⇌ H+ [periplasm] + Nicotinamide [periplasm]

785. Nicotinamide diffusion extracellular to periplasm
   Nicotinamide [extracellular space] ⇌ Nicotinamide [periplasm]

786. Nitrosochloramphenicol diffusion extracellular to periplasm
   Nitrosochloramphenicol [extracellular space] ⇌ Nitrosochloramphenicol [periplasm]

787. Transport of Ammonium ion, periplasmatic
   Ammonium [periplasm] ⇌ Ammonium [cytosol]

788. Ammonium diffusion extracellular to periplasm
   Ammonium [extracellular space] ⇌ Ammonium [periplasm]

789. NMN diffusion extracellular to periplasm
   NMN [extracellular space] ⇌ NMN [periplasm]

790. NMN permease, periplasmatic
   NMN [periplasm] → NMN [cytosol]

791. Nitrite diffusion extracellular to periplasm
   Nitrite [extracellular space] ⇌ Nitrite [periplasm]

792. nitrite transport in via proton symport, irreversible, periplasmatic
   H+ [periplasm] + Nitrite [periplasm] → H+ [cytosol] + Nitrite [cytosol]

793. nitrate transport in via nitrite antiport, periplasmatic
   Nitrite [cytosol] + Nitrate [periplasm] → Nitrite [periplasm] + Nitrate [cytosol]

794. Nitrate diffusion extracellular to periplasm
   Nitrate [extracellular space] ⇌ Nitrate [periplasm]

795. nitrate transport via ABC system, periplasmatic, EC 3.6.3.26
   ATP [cytosol] + H2O [cytosol] + Nitrate [periplasm] → ADP [cytosol] + H+ [cytosol] + Nitrate [cytosol] + phosphate [cytosol]

796. nitrate transport in via proton symport, periplasmatic
   H+ [periplasm] + Nitrate [periplasm] → H+ [cytosol] + Nitrate [cytosol]

797. Nisoldipine (M5) Glucuronide diffusion extracellular to periplasm
   Nisoldipine (M5) Glucuronide [extracellular space] ⇌ Nisoldipine (M5) Glucuronide [periplasm]

798. Glucuronate transport in via proton symport Nisoldipine (M5) Glucuronide, periplasmatic
   H+ [periplasm] + Nisoldipine (M5) Glucuronide [periplasm] → H+ [cytosol] + Nisoldipine (M5) Glucuronide [cytosol]

799. beta-glucuronidase reaction product export Nisoldipine (M5), periplasmatic
   Nisoldipine (M5) [cytosol] → Nisoldipine (M5) [periplasm]

800. Nisoldipine (M5) diffusion extracellular to periplasm
   Nisoldipine (M5) [extracellular space] ⇌ Nisoldipine (M5) [periplasm]

801. Norverapamil Glucuronide diffusion extracellular to periplasm
   Norverapamil Glucuronide [extracellular space] ⇌ Norverapamil Glucuronide [periplasm]

802. Glucuronate transport in via proton symport Norverapamil Glucuronide, periplasmatic
   H+ [periplasm] + Norverapamil Glucuronide [periplasm] → H+ [cytosol] + Norverapamil Glucuronide [cytosol]

803. Norverapamil diffusion extracellular to periplasm
   Norverapamil [extracellular space] ⇌ Norverapamil [periplasm]

804. Nitrazepam, Benzalin, Neozepam diffusion extracellular to periplasm
   Nitrazepam, Benzalin, Neozepam [extracellular space] ⇌ Nitrazepam, Benzalin, Neozepam [periplasm]

805. N-Hydroxylated Phenacetin Glucuronide diffusion extracellular to periplasm
   N-Hydroxylated Phenacetin Glucuronide [extracellular space] ⇌ N-Hydroxylated Phenacetin Glucuronide [periplasm]

806. Glucuronate transport in via proton symport N-Hydroxylated Phenacetin Glucuronide, periplasmatic
   N-Hydroxylated Phenacetin Glucuronide [periplasm] + H+ [periplasm] → N-Hydroxylated Phenacetin Glucuronide [cytosol] + H+ [cytosol]

807. beta-glucuronidase reaction product export N-Hydroxylated Phenacetin, periplasmatic
   N-Hydroxylated Phenacetin [cytosol] → N-Hydroxylated Phenacetin [periplasm]

808. N-Hydroxylated Phenacetin diffusion extracellular to periplasm
   N-Hydroxylated Phenacetin [extracellular space] ⇌ N-Hydroxylated Phenacetin [periplasm]

809. O2 transport in via diffusion, periplasmatic
   O2 [periplasm] → O2 [cytosol]

810. O2 diffusion extracellular to periplasm
   O2 [extracellular space] ⇌ O2 [periplasm]

811. octadecanoate (n-C18:0) diffusion extracellular to periplasm
   octadecanoate (n-C18:0) [extracellular space] ⇌ octadecanoate (n-C18:0) [periplasm]

812. Octadecanoate transport via proton symport, periplasmatic
   H+ [periplasm] + octadecanoate (n-C18:0) [periplasm] → H+ [cytosol] + octadecanoate (n-C18:0) [cytosol]

813. O-Desmethylepigalantamine Glucuronide diffusion extracellular to periplasm
   O-Desmethylepigalantamine Glucuronide [extracellular space] ⇌ O-Desmethylepigalantamine Glucuronide [periplasm]

814. Glucuronate transport in via proton symport O-Desmethylepigalantamine Glucuronide, periplasmatic
   H+ [periplasm] + O-Desmethylepigalantamine Glucuronide [periplasm] → H+ [cytosol] + O-Desmethylepigalantamine Glucuronide [cytosol]

815. beta-glucuronidase reaction product export O-Desmethylepigalantamine, periplasmatic
   O-Desmethylepigalantamine [cytosol] → O-Desmethylepigalantamine [periplasm]

816. O-Desmethylepigalantamine diffusion extracellular to periplasm
   O-Desmethylepigalantamine [extracellular space] ⇌ O-Desmethylepigalantamine [periplasm]

817. O-Desmethylgalantamine Glucuronide diffusion extracellular to periplasm
   O-Desmethylgalantamine Glucuronide [extracellular space] ⇌ O-Desmethylgalantamine Glucuronide [periplasm]

818. Glucuronate transport in via proton symport O-Desmethylgalantamine Glucuronide, periplasmatic
   H+ [periplasm] + O-Desmethylgalantamine Glucuronide [periplasm] → H+ [cytosol] + O-Desmethylgalantamine Glucuronide [cytosol]

819. beta-glucuronidase reaction product export O-Desmethylgalantamine, periplasmatic
   O-Desmethylgalantamine [cytosol] → O-Desmethylgalantamine [periplasm]

820. O-Desmethylgalantamine diffusion extracellular to periplasm
   O-Desmethylgalantamine [extracellular space] ⇌ O-Desmethylgalantamine [periplasm]

821. Etravarine Monohydroxylated Glucuronide (M7) diffusion extracellular to periplasm
   Etravarine Monohydroxylated Glucuronide (M7) [extracellular space] ⇌ Etravarine Monohydroxylated Glucuronide (M7) [periplasm]

822. Glucuronate transport in via proton symport Etravarine Monohydroxylated Glucuronide (M7), periplasmatic
   H+ [periplasm] + Etravarine Monohydroxylated Glucuronide (M7) [periplasm] → H+ [cytosol] + Etravarine Monohydroxylated Glucuronide (M7) [cytosol]

823. beta-glucuronidase reaction product export Etravarine Monohydroxylated (M1  M2  M3), periplasmatic
   Etravarine Monohydroxylated (M1, M2, M3) [cytosol] → Etravarine Monohydroxylated (M1, M2, M3) [periplasm]

824. Etravarine Monohydroxylated (M1, M2, M3) diffusion extracellular to periplasm
   Etravarine Monohydroxylated (M1, M2, M3) [extracellular space] ⇌ Etravarine Monohydroxylated (M1, M2, M3) [periplasm]

825. Phenobarbital O-Glucuronide diffusion extracellular to periplasm
   Phenobarbital O-Glucuronide [extracellular space] ⇌ Phenobarbital O-Glucuronide [periplasm]

826. Glucuronate transport in via proton symport Phenobarbital O-Glucuronide, periplasmatic
   H+ [periplasm] + Phenobarbital O-Glucuronide [periplasm] → H+ [cytosol] + Phenobarbital O-Glucuronide [cytosol]

827. beta-glucuronidase reaction product export P-Hydroxyphenobarbital, periplasmatic
   P-Hydroxyphenobarbital [cytosol] → P-Hydroxyphenobarbital [periplasm]

828. P-Hydroxyphenobarbital diffusion extracellular to periplasm
   P-Hydroxyphenobarbital [extracellular space] ⇌ P-Hydroxyphenobarbital [periplasm]

829. Oxalate secretion by diffusion, periplasmatic
   oxalate(2-) [cytosol] → oxalate(2-) [periplasm]

830. oxalate(2-) diffusion extracellular to periplasm
   oxalate(2-) [extracellular space] ⇌ oxalate(2-) [periplasm]

831. phenylacetate diffusion extracellular to periplasm
   phenylacetate [extracellular space] ⇌ phenylacetate [periplasm]

832. phenylacetate transport in via proton symporter, periplasmatic
   H+ [periplasm] + phenylacetate [periplasm] ⇌ H+ [cytosol] + phenylacetate [cytosol]

833. Lead diffusion extracellular to periplasm
   Lead [extracellular space] ⇌ Lead [periplasm]

834. Lead (Pb+2) ABC transporter, periplasmatic
   ATP [cytosol] + H2O [cytosol] + Lead [cytosol] → ADP [cytosol] + H+ [cytosol] + Lead [periplasm] + phosphate [cytosol]

835. p-Cresol diffusion extracellular to periplasm
   p-Cresol [extracellular space] ⇌ p-Cresol [periplasm]

836. p-cresol transport via proton symport, periplasmatic
   H+ [periplasm] + p-Cresol [periplasm] ⇌ H+ [cytosol] + p-Cresol [cytosol]

837. Protoheme diffusion extracellular to periplasm
   Protoheme [extracellular space] ⇌ Protoheme [periplasm]

838. Heme transport via ABC system, periplasmatic
   ATP [cytosol] + H2O [cytosol] + Protoheme [periplasm] → ADP [cytosol] + H+ [cytosol] + Protoheme [cytosol] + phosphate [cytosol]

839. L-phenylalanine diffusion extracellular to periplasm
   L-phenylalanine [extracellular space] ⇌ L-phenylalanine [periplasm]

840. L-phenylalanine transport via proton symport, periplasmatic
   H+ [periplasm] + L-phenylalanine [periplasm] → H+ [cytosol] + L-phenylalanine [cytosol]

841. Transport of L-Phenylalanine  via Diffusion, periplasmatic
   L-phenylalanine [periplasm] ⇌ L-phenylalanine [cytosol]

842. 3-(3-Hydroxyphenyl)Propionate Glucuronide diffusion extracellular to periplasm
   3-(3-Hydroxyphenyl)Propionate Glucuronide [extracellular space] ⇌ 3-(3-Hydroxyphenyl)Propionate Glucuronide [periplasm]

843. Glucuronate transport in via proton symport 3-(3-Hydroxyphenyl)Propionate Glucuronide, periplasmatic
   H+ [periplasm] + 3-(3-Hydroxyphenyl)Propionate Glucuronide [periplasm] → H+ [cytosol] + 3-(3-Hydroxyphenyl)Propionate Glucuronide [cytosol]

844. beta-glucuronidase reaction product export 3-(3-hydroxyphenyl)propionate, periplasmatic
   p-hydroxyphenylpropionic acid [cytosol] → p-hydroxyphenylpropionic acid [periplasm]

845. p-hydroxyphenylpropionic acid diffusion extracellular to periplasm
   p-hydroxyphenylpropionic acid [extracellular space] ⇌ p-hydroxyphenylpropionic acid [periplasm]

846. Phenacetin Glucuronide diffusion extracellular to periplasm
   Phenacetin Glucuronide [extracellular space] ⇌ Phenacetin Glucuronide [periplasm]

847. Glucuronate transport in via proton symport Phenacetin Glucuronide, periplasmatic
   H+ [periplasm] + Phenacetin Glucuronide [periplasm] → H+ [cytosol] + Phenacetin Glucuronide [cytosol]

848. Pimelate diffusion extracellular to periplasm
   Pimelate [extracellular space] ⇌ Pimelate [periplasm]

849. pimelate transport via diffusion, reversible, periplasmatic
   Pimelate [periplasm] ⇌ Pimelate [cytosol]

850. phosphate transport via ABC system, periplasmatic
   ATP [cytosol] + H2O [cytosol] + phosphate [periplasm] → ADP [cytosol] + H+ [cytosol] + 2 phosphate [cytosol]

851. PIt6b irreversible, periplasmatic
   H+ [periplasm] + phosphate [periplasm] → H+ [cytosol] + phosphate [cytosol]

852. PIt7ir, periplasmatic
   3 Sodium [periplasm] + phosphate [periplasm] → 3 Sodium [cytosol] + phosphate [cytosol]

853. hydrogenphosphate diffusion extracellular to periplasm
   phosphate [extracellular space] ⇌ phosphate [periplasm]

854. (R)-Pantothenate diffusion extracellular to periplasm
   (R)-Pantothenate [extracellular space] ⇌ (R)-Pantothenate [periplasm]

855. Pantothenate sodium symporter, periplasmatic
   Sodium [periplasm] + (R)-Pantothenate [periplasm] → Sodium [cytosol] + (R)-Pantothenate [cytosol]

856. Propionate transport via proton symport reversible, periplasmatic
   H+ [cytosol] + Propionate [cytosol] ⇌ H+ [periplasm] + Propionate [periplasm]

857. propionate diffusion extracellular to periplasm
   Propionate [extracellular space] ⇌ Propionate [periplasm]

858. Diphosphate exporter, periplasmatic
   Diphosphate [cytosol] → Diphosphate [periplasm]

859. Diphosphate diffusion extracellular to periplasm
   Diphosphate [extracellular space] ⇌ Diphosphate [periplasm]

860. Phenylpropanoate diffusion extracellular to periplasm
   Phenylpropanoate [extracellular space] ⇌ Phenylpropanoate [periplasm]

861. 3-phenylpropionate transport via proton symport, reversible, periplasmatic
   H+ [periplasm] + Phenylpropanoate [periplasm] ⇌ H+ [cytosol] + Phenylpropanoate [cytosol]

862. Probenecid Acyl Beta-D-Glucuronide diffusion extracellular to periplasm
   Probenecid Acyl Beta-D-Glucuronide [extracellular space] ⇌ Probenecid Acyl Beta-D-Glucuronide [periplasm]

863. Glucuronate transport in via proton symport Probenecid Acyl Beta-D-Glucuronide, periplasmatic
   H+ [periplasm] + Probenecid Acyl Beta-D-Glucuronide [periplasm] → H+ [cytosol] + Probenecid Acyl Beta-D-Glucuronide [cytosol]

864. beta-glucuronidase reaction product export Probenecid, periplasmatic
   Probenecid [cytosol] → Probenecid [periplasm]

865. Probenecid diffusion extracellular to periplasm
   Probenecid [extracellular space] ⇌ Probenecid [periplasm]

866. Prontosil Glucuronide diffusion extracellular to periplasm
   Prontosil Glucuronide [extracellular space] ⇌ Prontosil Glucuronide [periplasm]

867. Glucuronate transport in via proton symport Prontosil Glucuronide, periplasmatic
   H+ [periplasm] + Prontosil Glucuronide [periplasm] → H+ [cytosol] + Prontosil Glucuronide [cytosol]

868. beta-glucuronidase reaction product export Prontosil, periplasmatic
   Prontosil [cytosol] → Prontosil [periplasm]

869. Prontosil diffusion extracellular to periplasm
   Prontosil [extracellular space] ⇌ Prontosil [periplasm]

870. Propranolol Glucuronide diffusion extracellular to periplasm
   Propranolol Glucuronide [extracellular space] ⇌ Propranolol Glucuronide [periplasm]

871. Glucuronate transport in via proton symport Propranolol Glucuronide, periplasmatic
   H+ [periplasm] + Propranolol Glucuronide [periplasm] → H+ [cytosol] + Propranolol Glucuronide [cytosol]

872. beta-glucuronidase reaction product export Propranolol, periplasmatic
   Propranolol [cytosol] → Propranolol [periplasm]

873. Propranolol diffusion extracellular to periplasm
   Propranolol [extracellular space] ⇌ Propranolol [periplasm]

874. L-proline diffusion extracellular to periplasm
   L-proline [extracellular space] ⇌ L-proline [periplasm]

875. Transport of Proline via Pat4, periplasmatic
   L-proline [periplasm] ⇌ L-proline [cytosol]

876. L-proline transport via ABC system, periplasmatic
   ATP [cytosol] + H2O [cytosol] + L-proline [periplasm] → ADP [cytosol] + H+ [cytosol] + phosphate [cytosol] + L-proline [cytosol]

877. L proline transport in via proton symport, periplasmatic
   H+ [periplasm] + L-proline [periplasm] → H+ [cytosol] + L-proline [cytosol]

878. Na+/Proline-L Symporter, periplasmatic
   Sodium [periplasm] + L-proline [periplasm] → Sodium [cytosol] + L-proline [cytosol]

879. Paroxetine Mii Glucuronide diffusion extracellular to periplasm
   Paroxetine Mii Glucuronide [extracellular space] ⇌ Paroxetine Mii Glucuronide [periplasm]

880. Glucuronate transport in via proton symport Paroxetine Mii Glucuronide, periplasmatic
   H+ [periplasm] + Paroxetine Mii Glucuronide [periplasm] → H+ [cytosol] + Paroxetine Mii Glucuronide [cytosol]

881. beta-glucuronidase reaction product export Paroxetine Mii, periplasmatic
   Paroxetine Mii [cytosol] → Paroxetine Mii [periplasm]

882. Paroxetine Mii diffusion extracellular to periplasm
   Paroxetine Mii [extracellular space] ⇌ Paroxetine Mii [periplasm]

883. Paroxetine Mi Glucuronide diffusion extracellular to periplasm
   Paroxetine Mi Glucuronide [extracellular space] ⇌ Paroxetine Mi Glucuronide [periplasm]

884. Glucuronate transport in via proton symport Paroxetine Mi Glucuronide, periplasmatic
   H+ [periplasm] + Paroxetine Mi Glucuronide [periplasm] → H+ [cytosol] + Paroxetine Mi Glucuronide [cytosol]

885. beta-glucuronidase reaction product export Paroxetine Mi, periplasmatic
   Paroxetine Mi [cytosol] → Paroxetine Mi [periplasm]

886. Paroxetine Mi diffusion extracellular to periplasm
   Paroxetine Mi [extracellular space] ⇌ Paroxetine Mi [periplasm]

887. pitavastatin-glucuronide diffusion extracellular to periplasm
   pitavastatin-glucuronide [extracellular space] ⇌ pitavastatin-glucuronide [periplasm]

888. Glucuronate transport in via proton symport pitavastatin-glucuronide, periplasmatic
   H+ [periplasm] + pitavastatin-glucuronide [periplasm] → H+ [cytosol] + pitavastatin-glucuronide [cytosol]

889. beta-glucuronidase reaction product export pitavastatin, periplasmatic
   pitavastatin [cytosol] → pitavastatin [periplasm]

890. pitavastatin diffusion extracellular to periplasm
   pitavastatin [extracellular space] ⇌ pitavastatin [periplasm]

891. pravastatin glucuronide diffusion extracellular to periplasm
   pravastatin glucuronide [extracellular space] ⇌ pravastatin glucuronide [periplasm]

892. Glucuronate transport in via proton symport pravastatin glucuronide, periplasmatic
   H+ [periplasm] + pravastatin glucuronide [periplasm] → H+ [cytosol] + pravastatin glucuronide [cytosol]

893. beta-glucuronidase reaction product export pravastatin, periplasmatic
   pravastatin [cytosol] → pravastatin [periplasm]

894. pravastatin diffusion extracellular to periplasm
   pravastatin [extracellular space] ⇌ pravastatin [periplasm]

895. Pyridoxamine diffusion extracellular to periplasm
   Pyridoxamine [extracellular space] ⇌ Pyridoxamine [periplasm]

896. Pyridoxamine transport via ECF transporter, periplasmatic
   ATP [cytosol] + H2O [cytosol] + Pyridoxamine [periplasm] → ADP [cytosol] + H+ [cytosol] + phosphate [cytosol] + Pyridoxamine [cytosol]

897. Pyridoxine diffusion extracellular to periplasm
   Pyridoxine [extracellular space] ⇌ Pyridoxine [periplasm]

898. Pyridoxine transport via ECF transporter, periplasmatic
   ATP [cytosol] + H2O [cytosol] + Pyridoxine [periplasm] → ADP [cytosol] + H+ [cytosol] + phosphate [cytosol] + Pyridoxine [cytosol]

899. Pyridoxal diffusion extracellular to periplasm
   Pyridoxal [extracellular space] ⇌ Pyridoxal [periplasm]

900. Pyridoxal transport via ECF transporter, periplasmatic
   ATP [cytosol] + H2O [cytosol] + Pyridoxal [periplasm] → ADP [cytosol] + H+ [cytosol] + phosphate [cytosol] + Pyridoxal [cytosol]

901. Lactam N-Glucuronide Of R406 diffusion extracellular to periplasm
   Lactam N-Glucuronide Of R406 [extracellular space] ⇌ Lactam N-Glucuronide Of R406 [periplasm]

902. Glucuronate transport in via proton symport Lactam N-Glucuronide Of R406, periplasmatic
   H+ [periplasm] + Lactam N-Glucuronide Of R406 [periplasm] → H+ [cytosol] + Lactam N-Glucuronide Of R406 [cytosol]

903. beta-glucuronidase reaction product export R406, periplasmatic
   R406 [cytosol] → R406 [periplasm]

904. R406 diffusion extracellular to periplasm
   R406 [extracellular space] ⇌ R406 [periplasm]

905. Glucuronide R529 diffusion extracellular to periplasm
   Glucuronide R529 [extracellular space] ⇌ Glucuronide R529 [periplasm]

906. Glucuronate transport in via proton symport Glucuronide R529, periplasmatic
   H+ [periplasm] + Glucuronide R529 [periplasm] → H+ [cytosol] + Glucuronide R529 [cytosol]

907. beta-glucuronidase reaction product export R529, periplasmatic
   R529 [cytosol] → R529 [periplasm]

908. R529 diffusion extracellular to periplasm
   R529 [extracellular space] ⇌ R529 [periplasm]

909. R788 (Fostamatinib) diffusion extracellular to periplasm
   R788 (Fostamatinib) [extracellular space] ⇌ R788 (Fostamatinib) [periplasm]

910. regorafenib-N-?î?Ö-glucuronide diffusion extracellular to periplasm
   regorafenib-N-ß-glucuronide [extracellular space] ⇌ regorafenib-N-ß-glucuronide [periplasm]

911. Glucuronate transport in via proton symport regorafenib-glucuronide, periplasmatic
   H+ [periplasm] + regorafenib-N-ß-glucuronide [periplasm] → H+ [cytosol] + regorafenib-N-ß-glucuronide [cytosol]

912. beta-glucuronidase reaction product export regorafenib, periplasmatic
   Regorafenib [cytosol] → Regorafenib [periplasm]

913. Regorafenib diffusion extracellular to periplasm
   Regorafenib [extracellular space] ⇌ Regorafenib [periplasm]

914. Repaglinide Acyl-Beta-D-Glucuronide diffusion extracellular to periplasm
   Repaglinide Acyl-Beta-D-Glucuronide [extracellular space] ⇌ Repaglinide Acyl-Beta-D-Glucuronide [periplasm]

915. Glucuronate transport in via proton symport Repaglinide Acyl-Beta-D-Glucuronide, periplasmatic
   H+ [periplasm] + Repaglinide Acyl-Beta-D-Glucuronide [periplasm] → H+ [cytosol] + Repaglinide Acyl-Beta-D-Glucuronide [cytosol]

916. beta-glucuronidase reaction product export Repaglinide, periplasmatic
   Repaglinide [cytosol] → Repaglinide [periplasm]

917. Repaglinide diffusion extracellular to periplasm
   Repaglinide [extracellular space] ⇌ Repaglinide [periplasm]

918. Riboflavin diffusion extracellular to periplasm
   Riboflavin [extracellular space] ⇌ Riboflavin [periplasm]

919. riboflavin transport in via proton symport reversible, periplasmatic
   H+ [periplasm] + Riboflavin [periplasm] ⇌ H+ [cytosol] + Riboflavin [cytosol]

920. D-ribose diffusion extracellular to periplasm
   D-ribose [extracellular space] ⇌ D-ribose [periplasm]

921. D-ribose transport via ABC system, periplasmatic, EC 3.6.3.17
   ATP [cytosol] + H2O [cytosol] + D-ribose [periplasm] → ADP [cytosol] + H+ [cytosol] + phosphate [cytosol] + D-ribose [cytosol]

922. D-ribose transport out via ABC system, periplasmatic
   ATP [cytosol] + H2O [cytosol] + D-ribose [cytosol] → ADP [cytosol] + H+ [cytosol] + phosphate [cytosol] + D-ribose [periplasm]

923. SKF 104557 Carbamyl Glucuronide diffusion extracellular to periplasm
   SKF 104557 Carbamyl Glucuronide [extracellular space] ⇌ SKF 104557 Carbamyl Glucuronide [periplasm]

924. Glucuronate transport in via proton symport SKF 104557 Carbamyl Glucuronide, periplasmatic
   H+ [periplasm] + SKF 104557 Carbamyl Glucuronide [periplasm] → H+ [cytosol] + SKF 104557 Carbamyl Glucuronide [cytosol]